Transport, Inner Membrane in Sanguibacter keddieii DSM 10542
Subsystem of KBase model GCF_000024925.1, a genome-scale metabolic model of Sanguibacter keddieii DSM 10542. It holds 41 reactions and 44 genes.
The model file names no subsystems; reactions are grouped by the subsystem or pathway that their identifiers have in BiGG, VMH, KEGG or MetaCyc, so a group may be only a fragment of its pathway.

reaction | equation | compartment | EC | gene rule | PMID
rxn05569_c0: D-glucosamine transport via PEP:Pyr PTS | Phosphoenolpyruvate [cytosol] + GLUM [extracellular space] ⇌ Pyruvate [cytosol] + D-Glucosamine phosphate [cytosol] | several | - | SKED_RS14020 and SKED_RS12085 | -
rxn05560_c0: D-fructose transport via PEP:Pyr PTS | Phosphoenolpyruvate [cytosol] + D-Fructose [extracellular space] ⇌ Pyruvate [cytosol] + D-fructose-1-phosphate [cytosol] | several | - | SKED_RS14030 and SKED_RS14020 and SKED_RS14035 and SKED_RS12085 | -
rxn05617_c0: mannitol transport via PEP:Pyr PTS | Phosphoenolpyruvate [cytosol] + D-Mannitol [extracellular space] ⇌ Pyruvate [cytosol] + D-mannitol-1-phosphate [cytosol] | several | - | SKED_RS14020 and SKED_RS12085 | -
rxn05607_c0: maltose transport via PEP:Pyr PTS | Phosphoenolpyruvate [cytosol] + Maltose [extracellular space] ⇌ Pyruvate [cytosol] + maltose-6-phosphate [cytosol] | several | - | SKED_RS14020 and SKED_RS12085 | -
rxn05655_c0: sucrose transport via PEP:Pyr PTS | Phosphoenolpyruvate [cytosol] + Sucrose [extracellular space] ⇌ Pyruvate [cytosol] + 6-Phosphosucrose [cytosol] | several | - | SKED_RS14020 and SKED_RS12085 | -
rxn05567_c0: Galactitol transport via PEP:Pyr PTS | Phosphoenolpyruvate [cytosol] + Dulcose [extracellular space] ⇌ Pyruvate [cytosol] + Galactitol 1-phosphate [cytosol] | several | - | SKED_RS14020 and SKED_RS12085 | -
rxn05485_c0: N-Acetyl-D-glucosamine transport via PEP:Pyr PTS | Phosphoenolpyruvate [cytosol] + N-Acetyl-D-glucosamine [extracellular space] ⇌ Pyruvate [cytosol] + N-Acetyl-D-glucosamine 6-phosphate [cytosol] | several | - | SKED_RS14020 and SKED_RS12085 | -
rxn05501_c0: arbutin transport via PEP:Pyr PTS | Phosphoenolpyruvate [cytosol] + Ursin [extracellular space] ⇌ Pyruvate [cytosol] + Arbutin-6P [cytosol] | several | - | SKED_RS14020 and SKED_RS12085 | -
rxn10184_c0: D-sorbitol transport via PEP:Pyr PTS | Phosphoenolpyruvate [cytosol] + Sorbitol [extracellular space] ⇌ Pyruvate [cytosol] + Sorbitol 6-phosphate [cytosol] | several | - | SKED_RS14020 and SKED_RS12085 | -
rxn05610_c0: D-mannose transport via PEP:Pyr PTS | Phosphoenolpyruvate [cytosol] + D-Mannose [extracellular space] ⇌ Pyruvate [cytosol] + D-mannose-6-phosphate [cytosol] | several | - | SKED_RS14020 and SKED_RS12085 | -
rxn05226_c0: D-glucose transport via PEP:Pyr PTS | D-Glucose [extracellular space] + Phosphoenolpyruvate [cytosol] ⇌ Pyruvate [cytosol] + D-glucose-6-phosphate [cytosol] | several | - | SKED_RS14020 and SKED_RS12085 | -
rxn02005_c0: trehalose transport via PEP:Pyr PTS | Phosphoenolpyruvate [cytosol] + TRHL [extracellular space] ⇌ Pyruvate [cytosol] + Trehalose 6-phosphate [cytosol] | several | - | SKED_RS14020 and SKED_RS12085 | -
rxn05158_c0: ATP phosphohydrolase (glycerol-3-phosphate-importing) | H2O [cytosol] + ATP [cytosol] + Glycerol-3-phosphate [extracellular space] → ADP [cytosol] + Phosphate [cytosol] + H+ [cytosol] + Glycerol-3-phosphate [cytosol] | several | 3.6.3.20, 7.6.2.j | SKED_RS00385 or SKED_RS00390 or SKED_RS09255 | -
rxn05298_c0: Na+/glutamate symport | L-Glutamate [extracellular space] + Na+ [extracellular space] ⇌ L-Glutamate [cytosol] + Na+ [cytosol] | several | - | SKED_RS01085 | -
rxn05161_c0: nonpolar-amino-acid-transporting ATPase | H2O [cytosol] + ATP [cytosol] + L-Leucine [extracellular space] → ADP [cytosol] + Phosphate [cytosol] + H+ [cytosol] + L-Leucine [cytosol] | several | 3.6.3.22 | SKED_RS10115 or SKED_RS10105 or SKED_RS10110 or SKED_RS10100 or SKED_RS10095 | -
rxn10131_c0: arginine/ornithine antiporter | L-Arginine [extracellular space] + Ornithine [cytosol] ⇌ L-Arginine [cytosol] + Ornithine [extracellular space] | several | - | SKED_RS05775 | -
rxn05219_c0: nonpolar-amino-acid-transporting ATPase | H2O [cytosol] + ATP [cytosol] + L-Methionine [extracellular space] → ADP [cytosol] + Phosphate [cytosol] + L-Methionine [cytosol] + H+ [cytosol] | several | 3.6.3.22 | SKED_RS02290 and SKED_RS02280 | -
rxn10154_c0: succinate transport via proton symport (2 H) | Succinate [extracellular space] + 2 H+ [extracellular space] ⇌ Succinate [cytosol] + 2 H+ [cytosol] | several | - | SKED_RS03290 | -
rxn05552_c0: ethanesulfonate transport via ABC system | H2O [cytosol] + ATP [cytosol] + ethanesulfonate [extracellular space] → ADP [cytosol] + Phosphate [cytosol] + H+ [cytosol] + ethanesulfonate [cytosol] | several | - | SKED_RS09495 and SKED_RS09490 | -
rxn05172_c0: ATP phosphohydrolase (taurine-importing) | H2O [cytosol] + ATP [cytosol] + Taurine [extracellular space] → ADP [cytosol] + Phosphate [cytosol] + H+ [cytosol] + Taurine [cytosol] | several | 3.6.3.36, 3.A.1.17.- | SKED_RS09495 and SKED_RS09490 | -
rxn05183_c0: D-methionine transport via ABC system | H2O [cytosol] + ATP [cytosol] + D-Methionine [extracellular space] → ADP [cytosol] + Phosphate [cytosol] + H+ [cytosol] + D-Methionine [cytosol] | several | 7.4.2.j | SKED_RS02290 and SKED_RS02280 | -
rxn05173_c0: L-arabinose transport via ABC system | H2O [cytosol] + ATP [cytosol] + L-Arabinose [extracellular space] → ADP [cytosol] + Phosphate [cytosol] + H+ [cytosol] + L-Arabinose [cytosol] | several | - | (SKED_RS15485 and SKED_RS15480) or (SKED_RS15185 and SKED_RS13710) or SKED_RS13715 or SKED_RS13720 | -
rxn05608_c0: ATP phosphohydrolase (disaccharide-importing) | H2O [cytosol] + ATP [cytosol] + Amylotriose [extracellular space] → ADP [cytosol] + Phosphate [cytosol] + H+ [cytosol] + Amylotriose [cytosol] | several | 3.6.3.18 | SKED_RS06805 and SKED_RS13410 and SKED_RS06800 and SKED_RS06810 and SKED_RS10380 and SKED_RS01820 | -
rxn10152_c0: Fumarate transport via proton symport (2 H) | 2 H+ [extracellular space] + Fumarate [extracellular space] ⇌ 2 H+ [cytosol] + Fumarate [cytosol] | several | - | SKED_RS03290 | -
rxn05170_c0: Maltose-ABC transport | H2O [cytosol] + ATP [cytosol] + Maltose [extracellular space] → ADP [cytosol] + Phosphate [cytosol] + H+ [cytosol] + Maltose [cytosol] | several | 3.6.3.18, 3.6.3.19, 3.A.1.1.- | (SKED_RS15485 and SKED_RS15480) or (SKED_RS06805 and SKED_RS13410 and SKED_RS06800 and SKED_RS06810 and SKED_RS10380 and SKED_RS01820) | -
rxn05594_c0: Isethionate transport via ABC system | H2O [cytosol] + ATP [cytosol] + Isethionate [extracellular space] → ADP [cytosol] + Phosphate [cytosol] + H+ [cytosol] + Isethionate [cytosol] | several | - | SKED_RS09495 and SKED_RS09490 | -
rxn05512_c0: butanesulfonate transport via ABC system | H2O [cytosol] + ATP [cytosol] + butanesulfonate [extracellular space] → ADP [cytosol] + Phosphate [cytosol] + H+ [cytosol] + butanesulfonate [cytosol] | several | - | SKED_RS09495 and SKED_RS09490 | -
rxn05181_c0: Glycine betaine transport via ABC system | H2O [cytosol] + ATP [cytosol] + BET [extracellular space] → ADP [cytosol] + Phosphate [cytosol] + H+ [cytosol] + BET [cytosol] | several | 3.A.1.12.- | SKED_RS04490 or (SKED_RS18495 and SKED_RS04495) or SKED_RS18485 | -
rxn10153_c0: Malate transport via proton symport (2 H) | 2 H+ [extracellular space] + L-Malate [extracellular space] ⇌ 2 H+ [cytosol] + L-Malate [cytosol] | several | - | SKED_RS03290 | -
rxn05559_c0: formate transport in via proton symport | Formate [extracellular space] + H+ [extracellular space] ⇌ Formate [cytosol] + H+ [cytosol] | several | - | SKED_RS17095 or SKED_RS16415 | -
rxn05165_c0: nonpolar-amino-acid-transporting ATPase | H2O [cytosol] + ATP [cytosol] + L-Proline [extracellular space] → ADP [cytosol] + Phosphate [cytosol] + H+ [cytosol] + L-Proline [cytosol] | several | 3.6.3.22 | SKED_RS18495 and SKED_RS04495 | -
rxn05160_c0: monosaccharide-transporting ATPase | H2O [cytosol] + ATP [cytosol] + D-Ribose [extracellular space] → ADP [cytosol] + Phosphate [cytosol] + H+ [cytosol] + D-Ribose [cytosol] | several | 3.6.3.17 | SKED_RS00515 and SKED_RS00510 and SKED_RS00525 | -
rxn05192_c0: Crotono-betaine ABC transport | H2O [cytosol] + ATP [cytosol] + crotonobetaine [extracellular space] → ADP [cytosol] + Phosphate [cytosol] + H+ [cytosol] + crotonobetaine [cytosol] | several | - | SKED_RS04490 | -
rxn05656_c0: sulfoacetate transport via ABC system | H2O [cytosol] + ATP [cytosol] + Sulfoacetate [extracellular space] → ADP [cytosol] + Phosphate [cytosol] + H+ [cytosol] + Sulfoacetate [cytosol] | several | - | SKED_RS09495 and SKED_RS09490 | -
rxn10174_c0: maltohexaose transport via ABC system | H2O [cytosol] + ATP [cytosol] + Maltohexaose [extracellular space] → ADP [cytosol] + Phosphate [cytosol] + H+ [cytosol] + Maltohexaose [cytosol] | several | - | (SKED_RS06805 and SKED_RS13410) or (SKED_RS10380 and SKED_RS06810 and SKED_RS01820) or SKED_RS06800 | -
rxn05179_c0: nonpolar-amino-acid-transporting ATPase | H2O [cytosol] + ATP [cytosol] + L-Isoleucine [extracellular space] → ADP [cytosol] + Phosphate [cytosol] + H+ [cytosol] + L-Isoleucine [cytosol] | several | 3.6.3.22 | SKED_RS10115 or SKED_RS10105 or SKED_RS10110 or SKED_RS10100 | -
rxn10151_c0: Aspartate transport via proton symport (2 H) | L-Aspartate [extracellular space] + 2 H+ [extracellular space] ⇌ L-Aspartate [cytosol] + 2 H+ [cytosol] | several | - | SKED_RS03290 | -
rxn05621_c0: methanesulfonate transport via ABC system | H2O [cytosol] + ATP [cytosol] + methanesulfonate [extracellular space] → ADP [cytosol] + Phosphate [cytosol] + H+ [cytosol] + methanesulfonate [cytosol] | several | - | SKED_RS09495 and SKED_RS09490 | -
rxn05168_c0: nonpolar-amino-acid-transporting ATPase | H2O [cytosol] + ATP [cytosol] + L-Valine [extracellular space] → ADP [cytosol] + Phosphate [cytosol] + H+ [cytosol] + L-Valine [cytosol] | several | 3.6.3.22 | SKED_RS10115 or SKED_RS10105 or SKED_RS10110 or SKED_RS10100 | -
rxn05177_c0: thiamine transport via ABC system | H2O [cytosol] + ATP [cytosol] + Thiamin [extracellular space] → ADP [cytosol] + Phosphate [cytosol] + H+ [cytosol] + Thiamin [cytosol] | several | 7.6.2.p | (SKED_RS18795 and SKED_RS02035) or (SKED_RS03900 and SKED_RS03915) | -
rxn05147_c0: D-Glucose-ABC transport | H2O [cytosol] + ATP [cytosol] + D-Glucose [extracellular space] → ADP [cytosol] + Phosphate [cytosol] + D-Glucose [cytosol] + H+ [cytosol] | several | 7.5.2.- | SKED_RS15485 and SKED_RS15480 | -

Genes: SKED_RS14020, SKED_RS12085, SKED_RS14030, SKED_RS14035, SKED_RS00385, SKED_RS00390, SKED_RS09255, SKED_RS01085, SKED_RS10115, SKED_RS10105, SKED_RS10110, SKED_RS10100, SKED_RS10095, SKED_RS05775, SKED_RS02290, SKED_RS02280, SKED_RS03290, SKED_RS09495, SKED_RS09490, SKED_RS15485, SKED_RS15480, SKED_RS15185, SKED_RS13710, SKED_RS13715, SKED_RS13720, SKED_RS06805, SKED_RS13410, SKED_RS06800, SKED_RS06810, SKED_RS10380, SKED_RS01820, SKED_RS04490, SKED_RS18495, SKED_RS04495, SKED_RS18485, SKED_RS17095, SKED_RS16415, SKED_RS00515, SKED_RS00510, SKED_RS00525, SKED_RS18795, SKED_RS02035, SKED_RS03900, SKED_RS03915